Tryptophan metabolism in Escherichia coli MA6
Subsystem of AGORA2 Escherichia coli MA6, a genome-scale metabolic model of Escherichia coli MA6, version 2.01. It holds 18 reactions and 25 genes.

1. 5-Hydroxy-L-Tryptophan Decarboxy-Lyase (5HLTDL), EC 4.1.1.28
   5-hydroxy-L-tryptophan + proton → Carbon dioxide + Serotonin  (cytosol)
   Genes: BE28_RS01125 or WP_001005582.1

2. 5-Hydroxykynurenamine Decarboxy-Lyase (5HXKYNDCL), EC 4.1.1.28
   5-hydroxykynurenine + proton → 5-Hydroxykynurenamine + Carbon dioxide  (cytosol)
   Genes: WP_001005582.1 or BE28_RS01125

3. Acetyl Coenzyme A C-Acetyltransferase (ACACT1r), EC 2.3.1.9
   2 Acetyl-CoA ⇌ Acetoacetyl-CoA + Coenzyme A  (cytosol)
   Genes: (BE28_RS01690 or BE28_RS09160) or (WP_000656027.1 or BE28_RS09160 or BE28_RS06885 or BE28_RS01690)

4. anthranilate synthase (ANS), EC 4.1.3.27
   chorismate + L-glutamine → anthranilate + L-glutamate + proton + Pyruvate  (cytosol)
   Genes: 1005557.3.2158_2_5.peg or 1005557.3.2159_1.peg

5. anthranilate phosphoribosyltransferase (ANPRT), EC 2.4.2.18
   anthranilate + 5-Phospho-alpha-D-ribose 1-diphosphate → Diphosphate + N-(5-Phospho-D-ribosyl)anthranilate  (cytosol)
   Genes: 1005557.3.2158_2_5.peg

6. phosphoribosylanthranilate isomerase (PRAI), EC 5.3.1.24
   N-(5-Phospho-D-ribosyl)anthranilate ⇌ 1-(2-Carboxyphenylamino)-1-deoxy-D-ribulose 5-phosphate  (cytosol)
   Genes: 1005557.3.2157_9_6.peg

7. indole-3-glycerol-phosphate synthase (IGPS), EC 4.1.1.48
   1-(2-Carboxyphenylamino)-1-deoxy-D-ribulose 5-phosphate + proton → C-(3-Indolyl)-glycerol 3-phosphate + Carbon dioxide + Water  (cytosol)
   Genes: 1005557.3.2157_9_6.peg

8. tryptophan synthase (indoleglycerol phosphate) (TRPS1), EC 4.2.1.20
   C-(3-Indolyl)-glycerol 3-phosphate + L-serine → Glyceraldehyde 3-phosphate + Water + L-tryptophan  (cytosol)
   Genes: 1005557.3.2155_10.peg or 1005557.3.2156_11.peg

9. (1S,2R)-1-C-(indol-3-yl)glycerol 3-phosphate (TRPS3r), EC 4.2.1.20
   C-(3-Indolyl)-glycerol 3-phosphate ⇌ Glyceraldehyde 3-phosphate + Indole  (cytosol)
   Genes: (BE28_RS15185 and BE28_RS15180) or BE28_RS21470

10. tryptophan synthase (indole) (TRPS2), EC 4.2.1.122, 4.2.1.20
   Indole + L-serine → Water + L-tryptophan  (cytosol)
   Genes: (BE28_RS15180 and BE28_RS15185) or BE28_RS21470

11. L-Tryptophan Decarboxy-Lyase (LTDCL), EC 4.1.1.28
   proton + L-tryptophan → Carbon dioxide + Tryptamine  (cytosol)
   Genes: WP_001005582.1 or BE28_RS01125

12. Tryptophan 2-monooxygenase (L_TRPCOO), EC 1.13.12.3
   O2 + L-tryptophan → Carbon dioxide + Water + Indole-3-acetamide  (cytosol)

13. Tryptophanase (L-tryptophan) irreversible (TRPAS2i)
   Water + L-tryptophan → Indole + Ammonium + Pyruvate  (cytosol)

14. anthranilate synthase 2 (ANS2), EC 4.1.3.27
   chorismate + Ammonium → anthranilate + Water + proton + Pyruvate  (cytosol)
   Genes: (BE28_RS15165 and BE28_RS15170) or (WP_000052201.1 or BE28_RS21655)

15. 5-(2-Formylethyl)-4,6-dihydroxypicolinate: NADP+ Oxidoreductase (FEDHPNTOR)
   5-(beta-Formylethyl)-4,6-dihydroxypicolinate + Water + Nicotinamide adenine dinucleotide phosphate ⇌ 5-(beta-Carboxyethyl)-4,6-dihydroxypicolinate + 2 proton + Nicotinamide adenine dinucleotide phosphate - reduced  (cytosol)
   Genes: WP_000799956.1 or BE28_RS04050

16. 5-(2-Formylethyl)-4,6-dihydroxypicolinate: NAD+ Oxidoreductase (FEDHPOR)
   5-(beta-Formylethyl)-4,6-dihydroxypicolinate + Water + Nicotinamide adenine dinucleotide ⇌ 5-(beta-Carboxyethyl)-4,6-dihydroxypicolinate + 2 proton + Nicotinamide adenine dinucleotide - reduced  (cytosol)
   Genes: WP_000799956.1 or BE28_RS04050

17. Catalase (HMR_4227), EC 1.11.1.6
   2 3-hydroxyanthranilate + 4 O2 → Cinnavalininate + 2 Hydrogen peroxide + 4 proton + 2 superoxide  (cytosol)
   Genes: BE28_RS25040 or BE28_RS01190 or WP_000488340.1 or BE28_RS12845

18. Picolinic Acid Decarboxylase (PCLAD), EC 4.1.1.45
   cis,cis-2-amino-3-(3-oxoprop-1-enyl)but-2-enedioate + proton → 2-aminomuconate 6-semialdehyde(1-) + Carbon dioxide  (cytosol)
   Genes: WP_001301499.1

Genes: BE28_RS01125, WP_001005582.1, BE28_RS01690, BE28_RS09160, WP_000656027.1, BE28_RS06885, 1005557.3.2158_2_5.peg, 1005557.3.2159_1.peg, BE28_RS15165, BE28_RS15170, WP_000052201.1, BE28_RS21655, WP_000799956.1, BE28_RS04050, BE28_RS25040, BE28_RS01190, WP_000488340.1, BE28_RS12845, 1005557.3.2157_9_6.peg, WP_001301499.1, 1005557.3.2155_10.peg, 1005557.3.2156_11.peg, BE28_RS15180, BE28_RS15185, BE28_RS21470